EMBL GEMs Gemmiger formicilis ATCC 27749: Murein Recycling
Organism: Gemmiger formicilis ATCC 27749
10 reactions and 11 genes.
The model file names no subsystems; reactions are grouped by the subsystem or pathway that their identifiers have in BiGG, VMH, KEGG or MetaCyc, so a group may be only a fragment of its pathway.

1. Murein L,D-endopeptidase (murein3px3p) (periplasm)
   H2O + Two disacharide linked murein units, tripeptide crosslinked tripeptide (A2pm->A2pm) (middle of chain) => Two linked disacharide tripeptide murein units (uncrosslinked, middle of chain)  (periplasm)
   Genes: WP_078784139.1 or WP_078785355.1 or WP_078785593.1

2. Murein lytic transglycosylase (murein3p3p) (periplasm)
   Two linked disacharide tripeptide murein units (uncrosslinked, middle of chain) => 2 N-Acetyl-D-glucosamine(anhydrous)N-Acetylmuramyl-tripeptide  (periplasm)
   Genes: WP_078784087.1

3. N-Acetyl-D-glucosamine(anhydrous)N-Acetylmuramyl-tripeptide amidase (periplasm)
   N-Acetyl-D-glucosamine(anhydrous)N-Acetylmuramyl-tripeptide + H2O => L-alanine-D-glutamate-meso-2,6-diaminoheptanedioate + N-Acetyl-D-glucosamine(anhydrous)N-Acetylmuramic acid  (periplasm)
   Genes: WP_078784661.1

4. Tripeptide (LalaDgluMdap) transport via ABC system (periplasm)
   ATP [cytosol] + H2O [cytosol] + L-alanine-D-glutamate-meso-2,6-diaminoheptanedioate [periplasm] => L-alanine-D-glutamate-meso-2,6-diaminoheptanedioate [cytosol] + ADP [cytosol] + H+ [cytosol] + Phosphate [cytosol]
   Genes: WP_078783597.1 and WP_078783599.1 and WP_078783637.1 and WP_078784905.1 and WP_078784907.1

5. UDP-N-acetylmuramate:L-alanyl-gamma-D-glutamyl-meso-diaminopimelate ligase
   L-alanine-D-glutamate-meso-2,6-diaminoheptanedioate + ATP + UDP-N-acetylmuramate => ADP + H+ + Phosphate + UDP-N-acetylmuramoyl-L-alanyl-D-gamma-glutamyl-meso-2,6-diaminopimelate  (cytosol)

6. GlcNAc-anhMurNAc tripeptide transport in via proton symport (periplasm)
   N-Acetyl-D-glucosamine(anhydrous)N-Acetylmuramyl-tripeptide [periplasm] + H+ [periplasm] => N-Acetyl-D-glucosamine(anhydrous)N-Acetylmuramyl-tripeptide [cytosol] + H+ [cytosol]

7. N-Acetyl-D-glucosamine(anhydrous)N-Acetylmuramyl-tripeptide beta -1,4-N-acetylglucosaminidase
   N-Acetyl-D-glucosamine(anhydrous)N-Acetylmuramyl-tripeptide + H2O => N-Acetyl-D-glucosamine + 1,6-anhydrous-N-Acetylmuramyl-tripeptide  (cytosol)
   Genes: WP_078784192.1

8. N-acetylglucosamine kinase, EC 2.7.1.59
   N-Acetyl-D-glucosamine + ATP => N-Acetyl-D-glucosamine 6-phosphate + ADP + H+  (cytosol)

9. Anhydrous-N-Acetylmuramyl-tripeptide amidase
   1,6-anhydrous-N-Acetylmuramyl-tripeptide + H2O => L-alanine-D-glutamate-meso-2,6-diaminoheptanedioate + 1,6-anhydrous-N-Acetylmuramate  (cytosol)
   Genes: WP_078784661.1

10. 1,6-anhydrous-N-Acetylmuramate kinase
   1,6-anhydrous-N-Acetylmuramate + ATP + H2O => N-acetylmuramate 6-phosphate + ADP + H+  (cytosol)

Genes: WP_078783597.1, WP_078783599.1, WP_078783637.1, WP_078784905.1, WP_078784907.1, WP_078784661.1, WP_078784192.1, WP_078784139.1, WP_078785355.1, WP_078785593.1, WP_078784087.1